Gut microbiome atlas model msp_0649: Arachidonic acid metabolism
Organism: Acidaminococcus sp. Marseille-P4266 (metagenomic species pangenome msp_0649)
3 reactions.
The model file names no subsystems; reactions are grouped by the subsystem or pathway that their identifiers have in BiGG, VMH, KEGG or MetaCyc, so a group may be only a fragment of its pathway.

reaction | equation | compartment | EC | gene rule | PMID
rxn04840: Glutathione: 5-HPETE oxidoreductase | 2 GSH + 5(S)-HPETE -> H2O + Oxidized glutathione + 5-HETE | cytosol | 1.11.1.9 | - | -
rxn04841: Glutathione: 15-HPETE oxidoreductase | 2 GSH + 15(S)-HPETE -> H2O + Oxidized glutathione + 15(S)-HETE | cytosol | 1.11.1.9 | - | -
rxn11577: (5-Glutamyl)-peptide:amino-acid 5-glutamyltransferase | Leukotriene C4 + Amino acid <-> LTD4 + 5-L-Glutamyl amino acid | cytosol | 2.3.2.2 | - | -